Selenocompound metabolism - Salmonella enterica subsp. enterica serovar Enteritidis P125109
KEGG pathway set00450
Organism: Salmonella enterica subsp. enterica serovar Enteritidis P125109 (Prokaryotes > Bacteria > Enterobacteria > Salmonella)
Genes are placed on KEGG's reference pathway by orthology. The organism may not use every step.
Class: Metabolism > Metabolism of other amino acids

Reactions:
* L-Selenocysteine => L-Alanine + Hydrogen selenide. L-Selenocysteine + Reduced acceptor <=> Hydrogen selenide + L-Alanine + Acceptor (R03599, EC 4.4.1.16). Catalysed by cysteine desulfurase / selenocysteine lyase: sufS (SEN1672).
* Hydrogen selenide => Selenophosphoric acid. ATP + Hydrogen selenide + H2O <=> AMP + Selenophosphoric acid + Orthophosphate (R03595, EC 2.7.9.3). Catalysed by selenide, water dikinase: selD (SEN1746).
* L-Seryl-tRNA(Sec) + Selenophosphoric acid => L-Selenocysteinyl-tRNA(Sec). L-Seryl-tRNA(Sec) + Selenophosphoric acid <=> L-Selenocysteinyl-tRNA(Sec) + Orthophosphate (R08219, EC 2.9.1.1). Catalysed by L-seryl-tRNA(Ser) seleniumtransferase: selA (SEN3505), SEN4195.
* Selenate => Adenylyl selenate. ATP + Selenate <=> Diphosphate + Adenylyl selenate (R04929, EC 2.7.7.4). Catalysed by sulfate adenylyltransferase subunit 1: cysN (SEN2773); sulfate adenylyltransferase subunit 2: cysD (SEN2774).
* L-Selenocysteine => L-Selenocystathionine. O-Phosphorylhomoserine + L-Selenocysteine <=> L-Selenocystathionine + Orthophosphate (R04944, EC 2.5.1.48). Catalysed by cystathionine gamma-synthase: metB (SEN3890).
* L-Selenocystathionine => Selenohomocysteine. L-Selenocystathionine + H2O <=> Selenohomocysteine + Ammonia + Pyruvate (R04941, EC 4.4.1.13). Catalysed by cysteine-S-conjugate beta-lyase: metC (SEN3004); cysteine-S-conjugate beta-lyase: SEN1498.
* Selenohomocysteine => L-Selenomethionine. Selenohomocysteine + 5-Methyltetrahydropteroyltri-L-glutamate <=> L-Selenomethionine + Tetrahydropteroyltri-L-glutamate (R09365, EC 2.1.1.13, 2.1.1.14). Catalysed by 5-methyltetrahydrofolate--homocysteine methyltransferase: metH (SEN3970); 5-methyltetrahydropteroyltriglutamate--homocysteine methyltransferase: metE (SEN3760).
* L-Selenomethionine => Selenomethionyl-tRNA(Met). ATP + L-Selenomethionine + tRNA(Met) <=> AMP + Diphosphate + Selenomethionyl-tRNA(Met) (R04773, EC 6.1.1.10). Catalysed by methionyl-tRNA synthetase: metG (SEN2148).
* L-Selenocysteine => L-Selenocystathionine. O-Succinyl-L-homoserine + L-Selenocysteine <=> L-Selenocystathionine + Succinate (R04946, EC 2.5.1.48). Catalysed by cystathionine gamma-synthase: metB.
* Selenate => Selenite. Selenite + H2O + Ferricytochrome c <=> Selenate + Ferrocytochrome c (R07229, EC 1.97.1.9). Catalysed by Tat-targeted selenate reductase subunit YnfE: dmsA1 (SEN1551); Tat-targeted selenate reductase subunit YnfF: dmsA3 (SEN1552).
* Selenite => Hydrogen selenide. Hydrogen selenide + 3 NADP+ + 3 H2O <=> Selenite + 3 NADPH + 5 H+ (R03596, EC 1.8.1.9). Catalysed by thioredoxin reductase (NADPH): trxB (SEN0862).
* Methylselenic acid => Methaneselenol. 2 NADPH + 2 H+ + Methylselenic acid <=> 2 NADP+ + 2 H2O + Methaneselenol (R09372, EC 1.8.1.9). Catalysed by thioredoxin reductase (NADPH): trxB.
